Naphthalene degradation in Azorhizobium caulinodans ORS 571
Subsystem of KBase model GCF_000010525.1, a genome-scale metabolic model of Azorhizobium caulinodans ORS 571. It holds 3 reactions and 2 genes.
The model file names no subsystems; reactions are grouped by the subsystem or pathway that their identifiers have in BiGG, VMH, KEGG or MetaCyc, so a group may be only a fragment of its pathway.

- NADH + O2 + 2 H+ + 3-Methylsalicylate => H2O + NAD + CO2 + 3-Methylcatechol in the cytosol. salicylate,NADH:oxygen oxidoreductase (1-hydroxylating,decarboxylating) (EC 1.14.13.1), encoded by AZC_RS18220 and AZC_RS10965.
- NADH + O2 + 2 H+ + m-Cresotic acid => H2O + NAD + CO2 + 4-Methylcatechol in the cytosol. salicylate,NADH:oxygen oxidoreductase (1-hydroxylating,decarboxylating) (EC 1.14.13.1), encoded by AZC_RS18220 and AZC_RS10965.
- NADH + O2 + 2 H+ + 4-Hydroxymethylsalicylate => H2O + NAD + CO2 + 4-Hydroxymethylcatechol in the cytosol. salicylate,NADH:oxygen oxidoreductase (1-hydroxylating,decarboxylating) (EC 1.14.13.1), encoded by AZC_RS18220 and AZC_RS10965.